Pathway: Pentose and glucuronate interconversions - Flavobacterium sp. SLB02
KEGG pathway flz00040
Organism: Flavobacterium sp. SLB02 (Prokaryotes > Bacteria > Bacteroidota > Flavobacterium)
Projected from a reference pathway through KEGG orthologs, so not all of it need apply to this organism.
Only part of this genome's gene assignments is listed here.
Class: Metabolism > Carbohydrate metabolism

## Reactions
* D-Glucuronate <=> D-Fructuronate (R01482, EC 5.3.1.12). Catalysed by glucuronate isomerase: uxaC (GIY83_04535).
* D-Galacturonate <=> D-Tagaturonate (R01983, EC 5.3.1.12). Catalysed by glucuronate isomerase: uxaC.
* D-Xylose <=> D-Xylulose (R01432, EC 5.3.1.5). Catalysed by xylose isomerase: xylA (GIY83_07105), xylA (GIY83_20970).
* Pectate => 4-(4-Deoxy-alpha-D-gluc-4-enuronosyl)-D-galacturonate. Pectate <=> 4-(4-Deoxy-alpha-D-gluc-4-enuronosyl)-D-galacturonate + Pectate (R02361, EC 4.2.2.2). Catalysed by pectate lyase: GIY83_11185, GIY83_12095.
* L-Arabinose <=> L-Ribulose (R01761, EC 5.3.1.4). Catalysed by L-arabinose isomerase: araA (GIY83_19230).
* L-Ribulose 5-phosphate <=> D-Xylulose 5-phosphate (R05850, EC 5.1.3.4). Catalysed by L-ribulose-5-phosphate 4-epimerase: araD (GIY83_19235).
